47715.587 (emmamglass/ProbioticsAndWomensHealth), a genome-scale metabolic model of Lacticaseibacillus rhamnosus: subsystems with one or two reactions
The model file names no subsystems; reactions are grouped by the subsystem or pathway that their identifiers have in BiGG, VMH, KEGG or MetaCyc, so a group may be only a fragment of its pathway.
The model names genes by KEGG entries, such as lrh:LGG_02731. These are probably homologs, not this organism's own genes.

Ascorbate and aldarate metabolism
- L-Ascorbate + Protein N-pros-phosphohistidine ⇌ L-Ascorbate 6-phosphate + Protein histidine in the cytosol. rxn07486 (EC 2.7.1.69), encoded by lrh:LGG_02731 or blh:BaLi_c05120 or lro:LOCK900_0445 or lrl:LC705_00388 or sga:GALLO_2114 or lce:LC2W_0341 or lrl:LC705_00183 or bcir:C2I06_15950 or lrl:LC705_00387 or pih:UB51_09680 or lrh:LGG_02730.
- H2O + L-Ascorbate 6-phosphate ⇌ 3-keto-L-gulonate-6-phosphate in the cytosol. L-ascorbate 6-phosphate lactonase (EC 3.1.1.-), encoded by lro:LOCK900_2733.

Caprolactam degradation
- 2-Oxepanone + H2O → 6-Hydroxyhexanoate + H+ in the cytosol. epsilon-Caprolactone lactonohydrolase (EC 3.1.1.-, 3.1.1.17), encoded by lmoi:VV02_16325 or lmoi:VV02_08280.
- N-Cyclohexylformamide + H+ ⇌ Cyclohexyl isocyanide + H2O in the cytosol. N-cyclohexylformamide hydro-lyase (EC 4.2.1.103), encoded by ges:VT84_24845.

D-Glutamine and D-glutamate metabolism
- L-Alanine + UDP-MurNAc + ATP → UDP-N-acetylmuramoyl-L-alanine + ADP + Phosphate + H+ in the cytosol. UDP-N-acetylmuramate:L-alanine ligase (ADP-forming) (EC 6.3.2.8), encoded by lrh:LGG_01768.
- D-Glutamate + UDP-N-acetylmuramoyl-L-alanine + ATP → UDP-N-acetylmuramoyl-L-alanyl-D-glutamate + ADP + Phosphate + H+ in the cytosol. UDP-N-acetylmuramoyl-L-alanine:D-glutamate ligase(ADP-forming) (EC 6.3.2.9), encoded by lrl:LC705_01300.

pyruvate fermentation to acetate and lactate I
- NAD + CoA + Pyruvate ⇌ NADH + CO2 + Acetyl-CoA in the cytosol. Pyruvate Dehydrogenase (EC 1.2.1.-, 1.2.1.M10, 1.2.4.1), encoded by lrl:LC705_01336 or lrh:LGG_01321 or lrl:LC705_01337 or lrh:LGG_01320.

Biosynthesis of vancomycin group antibiotics
- (S)-4-Hydroxymandelate + FMN ⇌ FMNH2 + 4-Hydroxybenzoylformate in the cytosol. rxn04482, encoded by pbf:CFX0092_A1841.

Aminoacyl-tRNA biosynthesis
- Glu-tRNA(Gln) + H2O + ATP + L-Glutamine ⇌ Gln-tRNA(Gln) + ADP + Phosphate + L-Glutamate + H+ in the cytosol. Glu-Trna(Gln):L-Glutamine Amido-Ligase(Adp-Forming) (EC 6.3.5.7), encoded by lrh:LGG_01018 or lrl:LC705_01098 or lra:LRHK_1061.
- Asn-tRNA(Asn) + ADP + Phosphate + L-Glutamate + 2 H+ ⇌ Asp-tRNA(Asn) + H2O + ATP + L-Glutamine in the cytosol. Asp-tRNA(Asn):L-glutamine amido-ligase (ADP-forming) (EC 6.3.5.6), encoded by lrh:LGG_01018 or lrl:LC705_01098 or lra:LRHK_1061.

citrate lyase activation
- Dephospho-CoA + ATP ⇌ 2'-(5''-triphosphoribosyl)-3'-dephospho-CoA + Adenine in the cytosol. Atp:3'-Dephospho-Coa 5-Triphosphoribosyltransferase (EC 2.4.2.52, 2.7.8.25), encoded by lff:LBFF_1031 or auh:AWM75_07060 or lrl:LC705_01898.

unsaturated, even numbered fatty acid beta-oxidation
- 3-Hydroxybutanoyl-CoA ⇌ H2O + Crotonyl-CoA in the cytosol. Atech2 (EC 4.2.1.119, 4.2.1.17, 4.2.1.55), encoded by dex:HWD60_13890.

Valine, leucine and isoleucine biosynthesis
- Pyruvate + H+ + 2-Oxobutyrate ⇌ CO2 + 2-Aceto-2-hydroxybutanoate in the cytosol. Acetolactate Synthase (EC 2.2.1.6), encoded by lrh:LGG_01899.
- 2 Pyruvate + H+ → CO2 + (2S)-2-hydroxy-2-methyl-3-oxobutanoate in the cytosol. (S)-2-acetolactate pyruvate-lyase (carboxylating) (EC 2.2.1.6, 4.1.3.18), encoded by lrh:LGG_01899.

Taurine and hypotaurine metabolism
- ATP + Acetate ⇌ ADP + Acetylphosphate in the cytosol. Acetate Kinase (Ec:2.7.2.1) (EC 2.7.2.15), encoded by achr:C2U31_11105 or lrg:LRHM_0190 or lrh:LGG_02183 or lrh:LGG_00190 or lrc:LOCK908_0185.
- Phosphate + Acetyl-CoA ⇌ CoA + Acetylphosphate in the cytosol. Acetyl-Coa:Phosphate Acetyltransferase (EC 2.3.1.8), encoded by lrl:LC705_01015.

molybdenum cofactor biosynthesis
- Molybdate + 5'-O-{[({[(5aR,8R,9aR)-2-amino-4-oxo-6-sulfanyl-7-sulfido-3,5,5a,8,9a,10-hexahydro-4H-pyrano[3,2-g]pteridin-8-yl]methoxy}phosphinato)oxy]phosphinato}adenosine + H+ ⇌ Mo-molybdopterin + H2O + AMP in the cytosol. Adenylyl-Molybdopterin:Molybdate Molybdate Transferase (Amp-Forming) (EC 2.10.1.1), encoded by iva:Isova_2221 or aai:AARI_04680 or lxl:KDY119_02433.

Carbon fixation pathways in prokaryotes
- Propionyl-CoA + NADP ⇌ NADPH + H+ + Acrylyl-CoA in the cytosol. Propanoyl-Coa:Nadp+ 2-Oxidoreductase, Nucleus (EC 1.3.1.-, 1.3.1.84), encoded by lrl:LC705_00664.

Biosynthesis of ansamycins
- Aminofructose 6-phosphate + ribose-5-phosphate ⇌ Iminoerythrose 4-phosphate + Sedoheptulose7-phosphate in the cytosol. 1-deoxy-1-imino-D-erythrose 4-phosphate synthase (EC 2.2.1.1), encoded by apv:Apar_0129.

Metabolism of xenobiotics by cytochrome P450
- Chloral hydrate + NADH + H+ ⇌ Trichloroethanol + H2O + NAD in the cytosol. Trichloroethanol:NAD+ oxidoreductase (EC 1.1.1.1), encoded by lros:LROSL1_0248 or reh:H16_B1699.

Naphthalene degradation
- (2-Naphthyl)methanol + NAD ⇌ 2-Naphthaldehyde + NADH + H+ in the cytosol. Alcohol:Nad+ Oxidoreductase (EC 1.1.1.1), encoded by lros:LROSL1_0248 or reh:H16_B1699 or lrl:LC705_00751.
- 1-Naphthalenemethanol + NAD ⇌ 1-Naphthaldehyde + NADH + H+ in the cytosol. 1-Hydroxymethylnaphthalene:Nad+ Oxidoreductase (EC 1.1.1.1), encoded by lros:LROSL1_0248 or reh:H16_B1699 or lrl:LC705_00751.

Retinol metabolism
- Retinol + NAD ⇌ Retinal + NADH + H+ in the cytosol. Retinol Dehydrogenase (EC 1.1.1.1, 1.1.1.105), encoded by lros:LROSL1_0248 or reh:H16_B1699.

cyanate degradation
- H+ + H2CO3 ⇌ H2O + CO2 in the cytosol. Carbonic acid hydro-lyase (EC 4.2.1.1), encoded by lro:LOCK900_0572 or fsy:FsymDg_3559 or dey:HYN24_00520.

Biosynthesis of type II polyketide products
- Plicamycin → 4'-keto-mithramycin + 2 H+ in the cytosol. R09354, encoded by ag:CAK50787.

Styrene degradation
- Acrylamide + H2O → Acrylate + NH3 in the cytosol. Acrylamidase (EC 3.5.1.4), encoded by lagg:B0E33_10030 or lro:LOCK900_2254 or vei:Veis_0353.
- 3-Vinylcatechol + O2 → 2-Hydroxy-6-oxoocta-2,4,7-trienoate + H+ in the cytosol. rxn03704 (EC 1.13.11.2), encoded by lrl:LC705_01186.

trehalose degradation I (low osmolarity)
- H2O + Trehalose 6-phosphate ⇌ beta-D-Glucose + beta-D-Glucose 6-phosphate in the cytosol. R06113 (EC 3.2.1.122, 3.2.1.93), encoded by lrl:LC705_02703 or lro:LOCK900_0550 or elp:P12B_c3817.

Biosynthesis of unsaturated fatty acids
- 3-Oxostearoyl-CoA + NADPH + H+ ⇌ 3-Hydroxystearoyl-CoA + NADP in the cytosol. rxn07573 (EC 1.1.1.-), encoded by lro:LOCK900_2006 or pser:ABRG53_3165 or lrh:LGG_02116 or lro:LOCK900_0385 or lro:LOCK900_0845.

glycerol degradation V
- Glycerone + Phosphoenolpyruvate → Pyruvate + Glycerone-phosphate in the cytosol. Phosphoenolpyruvate:glycerone phosphotransferase (EC 2.7.1.121), encoded by ead:OV14_a1235 or cai:Caci_1098 or lrl:LC705_00499 or lrl:LC705_00500 or lrh:LGG_00506.

Cyanoamino acid metabolism
- H2O + (R)-Prunasin ⇌ Mandelonitrile + ALPHA-D-GLUCOSE in the cytosol. (R)-Prunasin beta-D-glucohydrolase (EC 3.2.1.118), encoded by lrl:LC705_00657.
- (R)-Prunasin + ALPHA-D-GLUCOSE ⇌ (R)-Amygdalin + H2O in the cytosol. amygdalin beta-glucosidase (EC 3.2.1.117), encoded by lrl:LC705_00657.

Phenylpropanoid biosynthesis
- beta-D-Glucosyl-2-coumarinate + H2O ⇌ 2-Coumarinate + beta-D-Glucose in the cytosol. Beta-D-Glucosyl-2-Coumarinate Glucohydrolase (EC 3.2.1.21), encoded by lrl:LC705_00657.

fructoselysine and psicoselysine degradation
- fructoselysine + ATP ⇌ Fructoselysine 6-phosphate + ADP + H+ in the cytosol. rxn11510 (EC 2.7.1.-, 2.7.1.218), encoded by lro:LOCK900_2035.

Steroid hormone biosynthesis
- Estrone 3-sulfate + H2O → Estrone + Sulfate + H+ in the cytosol. Estrone 3-sulfate sulfohydrolase (EC 3.1.6.1, 3.1.6.2), encoded by vir:X953_15095.

S-methyl-5'-thioadenosine degradation III
- H2O + H+ + 5-Methylthioadenosine ⇌ 5'-Deoxy-5'-methylthioinosine + NH3 in the cytosol. S-Methyl-5'-Thioadenosine Amidohydrolase (EC 3.5.4.31), encoded by lro:LOCK900_0065.

base-degraded thiamine salvage
- NH3 + Toxopyrimidine → (4-amino-2-methylpyrimidin-5-yl)methanaminium + H2O + H+ in the cytosol. 4-amino-5-aminomethyl-2-methylpyrimidine aminohydrolase (EC 3.5.99.2), encoded by lrl:LC705_00355.

superpathway of (Kdo)2-lipid A biosynthesis
- D-Ribulose5-phosphate ⇌ D-Arabinose5-phosphate in the cytosol. D-Arabinose-5-Phosphate Aldose-Ketose-Isomerase (EC 5.3.1.13), encoded by nao:Y958_21905.

Lipopolysaccharide biosynthesis
- (5R)-5-[(1R)-1-hydroxy-2-(phosphonatooxy)ethyl]-1-O-phosphonato-alpha-D-lyxopyranose + H2O ⇌ 1-O-phosphonato-D-glycero-alpha-D-manno-heptopyranose + Phosphate in the cytosol. D-Glycero-Alpha-D-Manno-Heptose 1,7-Bisphosphate 7-Phosphohydrolase (EC 3.1.3.83), encoded by lra:LRHK_2897.
- D-Glycero-D-manno-heptose1-7-bisphosphate + H2O ⇌ D-Glycero-D-manno-heptose1-phosphate + Phosphate in the cytosol. D-Glycero-Beta-D-Manno-Heptose 1,7-Bisphosphate 7-Phosphohydrolase (EC 3.1.3.82), encoded by lra:LRHK_2897.

N-Glycan biosynthesis
- H+ + GDP-mannose + Dolichyl phosphate ⇌ Dolichyl phosphate D-mannose + GDP in the cytosol. GDPmannose:dolichyl-phosphate O-beta-D-mannosyltransferase (EC 2.4.1.83), encoded by phe:Phep_2905 or buy:D8S85_13370 or mag:amb1082.

superpathway of cytosolic glycolysis (plants), pyruvate dehydrogenase and TCA cycle
- NAD + CoA + 2-Oxoglutarate ⇌ NADH + CO2 + Succinyl-CoA in the cytosol. 2-Oxoglutarate dehydrogenase complex (EC 1.2.1.M9, 1.2.4.2, 1.8.1.4), encoded by lrl:LC705_01337.

Lipoic acid metabolism
- (R)-Lipoic acid + ATP → PPi + Lipoyl-AMP in the cytosol. ATP:lipoate adenylyltransferase (EC 2.7.7.63), encoded by lrl:LC705_01495 or pbor:BSF38_04413.
- Lipoyl-AMP + Apoprotein ⇌ Protein N6-(lipoyl)lysine + AMP + 2 H+ in the cytosol. rxn07585 (EC 2.7.7.63), encoded by lrl:LC705_01495 or pbor:BSF38_04413.

Phosphonate and phosphinate metabolism
- Demethylphosphinothricin + Acetyl-CoA ⇌ N-Adpt + CoA + H+ in the cytosol. acetyl-CoA:demethylphosphinothricin N-acetyltransferase (EC 2.3.1.-, 2.3.1.183), encoded by rbs:RHODOSMS8_00830.

Lysine degradation
- 5-Oxopentanoate + H2O + NAD ⇌ Glutarate + NADH + 2 H+ in the cytosol. glutarate-semialdehyde:NAD+ oxidoreductase (EC 1.2.1.20), encoded by lrl:LC705_02277.

lactose degradation II
- 3-Ketolactose + H2O ⇌ 3-Keto-beta-D-galactose + beta-D-Glucose in the cytosol. 3-Ketolactose Hydrolase (EC 3.2.1.23), encoded by alus:STSP2_02529.

Ether lipid metabolism
- Plasmenylethanolamine + H2O ⇌ 2-Acyl-1-(1-alkenyl)-sn-glycero-3-phosphate + H+ + Aminoethanol in the cytosol. R07385 (EC 3.1.4.4), encoded by nja:NSJP_1157.

ribose phosphorylation
- Ribose ⇌ beta-D-Ribofuranose in the cytosol. D-Ribose Pyranase (EC 5.-.-.-, 5.4.99.-, 5.4.99.62), encoded by lrl:LC705_00364.

Arachidonic acid metabolism
- 15(S)-HPETE + 2 GSH → 15(S)-HETE + H2O + Oxidized glutathione in the cytosol. Glutathione: 15-HPETE oxidoreductase (EC 1.11.1.9), encoded by lrh:LGG_00856.
- 5(S)-HPETE + 2 GSH → 5-HETE + H2O + Oxidized glutathione in the cytosol. Glutathione: 5-HPETE oxidoreductase (EC 1.11.1.9), encoded by lrh:LGG_00856.

superpathway of seleno-compound metabolism
- O-Acetyl-L-serine + Selenide ⇌ Selenocysteine + Acetate in the cytosol. O3-Acetyl-L-serine acetate-lyase (adding hydrogen sulfide) (EC 2.5.1.47), encoded by lrh:LGG_00568.

Flavone and flavonol biosynthesis
- Luteolin 7-O-[beta-D-glucuronosyl-(1->2)-beta-D-glucuronide]-4'-O-beta-D- glucuronide + H2O ⇌ Luteolin 7-O-beta-D-diglucuronide + beta-D-Glucuronic acid in the cytosol. beta-D-glucuronoside glucuronosohydrolase (EC 3.2.1.31), encoded by lrg:LRHM_0050.

Butirosin and neomycin biosynthesis
- NADPH + FMN + H+ ⇌ NADP + FMNH2 in the cytosol. FMN reductase (EC 1.5.1.-, 1.5.1.29, 1.5.1.38), encoded by lrh:LGG_01929 or hah:Halar_2783.

Synthesis and degradation of ketone bodies
- H2O + Acetyl-CoA + Acetoacetyl-CoA → CoA + H+ + HMG-CoA in the cytosol. Hydroxymethylglutaryl Coa Synthase, Mitochondrial (EC 2.3.3.10, 4.1.3.5), encoded by lrh:LGG_01837.

rubber biosynthesis
- Isopentenyldiphosphate + Farnesyldiphosphate → trans,trans,cis-Geranylgeranyl diphosphate + PPi + H+ in the cytosol. Farnesyl Diphosphate:Isopentenyl Diphosphate Farnesyl Cistransferase (EC 2.5.1.-), no gene assigned.

superpathway of fatty acid biosynthesis initiation (E. coli)
- Malonyl-acyl-carrierprotein- ⇌ CO2 + Acetyl-ACP in the cytosol. MALONYL-ACPDECARBOX-RXN (EC 2.3.1.-, 2.3.1.41, 4.1.1.-), no gene assigned.

iron reduction and absorption
- 2 Fe2+ [extracellular] ⇌ 2 Fe2+ [cytosol]. RXN-9458.ce, no gene assigned.

L-lysine biosynthesis I
- Pyruvate + L-Aspartate4-semialdehyde → Dihydrodipicolinate + 2 H2O + H+ in the cytosol. L-Aspartate-4-Semialdehyde Hydro-Lyase (Adding Pyruvate And Cyclizing) (EC 4.2.1.52), no gene assigned.

archaetidylserine and archaetidylethanolamine biosynthesis
- (2S)-2,3-bis{[(3R,7R,11R)-3,7,11,15-tetramethylhexadecyl]oxy}propyl phosphate + 8 NAD(P)+ ⇌ 2,3-Bis-O-(geranylgeranyl)glycerol 1-phosphate + 8 H+ + 8 NADH-P-OR-NOP in the cytosol. rxn46348_c (EC 1.3.1.101), no gene assigned.
- 16 Oxidized-ferredoxins + (2S)-2,3-bis{[(3R,7R,11R)-3,7,11,15-tetramethylhexadecyl]oxy}propyl phosphate ⇌ 16 H+ + 2,3-Bis-O-(geranylgeranyl)glycerol 1-phosphate + 16 Reduced-ferredoxins in the cytosol. rxn45744_c, no gene assigned.

indole-3-acetate degradation
- O2 + 3 H+ + Anthranilate + NADH-P-OR-NOP ⇌ CO2 + NH3 + Catechol + NAD(P)+ in the cytosol. Anthranilate Hydroxylase (EC 1.14.12.1), no gene assigned.

assimilatory sulfate reduction II
- 6 Oxidized-ferredoxins + 3 H2O + H2S ⇌ 6 Reduced-ferredoxins + 6 H+ + Sulfite in the cytosol. SULFITE-REDUCTASE-FERREDOXIN-RXN (EC 1.8.7.1), no gene assigned.

Bisphenol degradation
- 4-Hydroxyphenylacetate + H2O ⇌ Acetate + Quinol in the cytosol. aryl-ester hydrolase (EC 3.1.1.-, 3.1.1.2), no gene assigned.

4-aminophenol degradation
- H2O + H+ + p-Aminophenol ⇌ NH3 + Quinol in the cytosol. benzene-1,4-diol synthase (EC 3.5.4.-), no gene assigned.

nitrate reduction I (denitrification)
- Nitrate [extracellular] + Nitrite [extracellular] ⇌ Nitrite [cytosol] + Nitrate [cytosol]. Trans-Rxn0-239.Cp, no gene assigned.

poly(ribitol phosphate) wall teichoic acid biosynthesis I (B. subtilis)
- Undecaprenyl diphospho N-acetyl-glucosamine + UDP-N-acetyl-D-mannosamine ⇌ N-Acetyl-beta-D-mannosaminyl-1,4-N-acetyl-D- glucosaminyldiphosphoundecaprenol + UDP in the cytosol. Udp-N-Acetyl-D-Mannosamine:N-Acetyl-Beta-D-Glucosaminyldiphosphoundecaprenol Beta-1,4-N-Acetylmannosaminyltransferase (EC 2.4.1.187), no gene assigned.

enterobacterial common antigen biosynthesis
- UDP-N-acetylglucosamine + Undecaprenylphosphate ⇌ UMP + Undecaprenyl diphospho N-acetyl-glucosamine in the cytosol. Udp-N-Acetyl-D-Glucosamine:Undecaprenyl-Phosphate N-Acetyl-D-Glucosamine Phosphotransferase (EC 2.7.8.33), no gene assigned.

L-alanine degradation IV
- H2O + NAD + L-Alanine ⇌ NADH + NH3 + Pyruvate + H+ in the cytosol. L-Alanine:Nad+ Oxidoreductase (Deaminating) (EC 1.4.1.1), no gene assigned.

L-methionine biosynthesis IV (archaea)
- 3 H+ + H2S + L-Aspartate4-semialdehyde + 2 Reduced-ferredoxins ⇌ H2O + Homocysteine + 2 Oxidized-ferredoxins in the cytosol. rxn41427_c (EC 2.8.1.m), no gene assigned.

nitrogen fixation I (ferredoxin)
- 16 H2O + 16 ATP + N2 + 8 Reduced-ferredoxins ⇌ 16 ADP + 16 Phosphate + 2 NH3 + 6 H+ + H2 + 8 Oxidized-ferredoxins in the cytosol. NITROGENASE-RXN (EC 1.18.6.1), no gene assigned.

1,3-propanediol biosynthesis (engineered)
- D-Glucose [extracellular] + H+ [extracellular] ⇌ D-Glucose [cytosol] + H+ [cytosol]. D-glucose transport in via proton symport, no gene assigned.

nitrite-dependent anaerobic methane oxidation
- 2 NO ⇌ O2 + N2 in the cytosol. R09996, no gene assigned.

hydrogen production I
- NAD + 2 H2 + 2 Oxidized-ferredoxins ⇌ NADH + 3 H+ + 2 Reduced-ferredoxins in the cytosol. bifurcating [FeFe] hydrogenase (EC 1.12.1.4), no gene assigned.

nitrogen fixation II (flavodoxin)
- 6 Reduced-flavodoxins + H2O + ATP + 7 H+ + N2 ⇌ 6 Oxidized-flavodoxins + ADP + Phosphate + 2 NH3 in the cytosol. Reduced Flavodoxin:Dinitrogen Oxidoreductase (Atp-Hydrolysing) (EC 1.19.6.1), no gene assigned.